A KEGG organism pathway
Organism: Brevundimonas sp. LM2 (Prokaryotes > Bacteria > Alphaproteobacteria > Brevundimonas)
Derived from the reference map by orthology, which does not show that the pathway is active here.

Reactions
- 4,5-Dihydroxyphthalate => 3,4-Dihydroxybenzoate. 4,5-Dihydroxyphthalate <=> 3,4-Dihydroxybenzoate + CO2 (R01635, EC 4.1.1.55). Catalysed by 4,5-dihydroxyphthalate decarboxylase: BZG35_10665, BZG35_10690.
- 4-Hydroxyphthalate => 3-Hydroxybenzoate. 4-Hydroxyphthalate <=> 3-Hydroxybenzoate + CO2 (R05375, EC 4.1.1.55). Catalysed by 4,5-dihydroxyphthalate decarboxylase: BZG35_10665, BZG35_10690.

This pathway is Polycyclic aromatic hydrocarbon degradation - Brevundimonas sp. LM2.
KEGG pathway brl00624
Class: Metabolism > Xenobiotics biodegradation and metabolism
